One subsystem of AGORA2 Enterococcus faecalis B2949, a genome-scale metabolic model of Enterococcus faecalis B2949, version 2.01: 11 reactions and 15 genes.

1. N-Acetylglucosamine Kinase, EC 2.7.1.59
   N-acetyl-D-glucosamine + ATP -> N-acetyl-D-glucosamine 6-phosphate(2-) + ADP + proton  (cytosol)

2. N-Acetylglucosamine-6-Phosphate Deacetylase, EC 3.5.1.25
   N-acetyl-D-glucosamine 6-phosphate(2-) + Water -> Acetate + D-Glucosamine 6-phosphate  (cytosol)
   Genes: SOU_RS18425 or SOU_RS10275

3. Glucosamine-6-Phosphate Deaminase, EC 3.5.99.6
   D-Glucosamine 6-phosphate + Water -> D-Fructose 6-phosphate + Ammonium  (cytosol)
   Genes: SOU_RS06245 or SOU_RS06170

4. Glutamine-Fructose-6-Phosphate Transaminase, EC 2.6.1.16
   D-Fructose 6-phosphate + L-glutamine -> D-Glucosamine 6-phosphate + L-glutamate  (cytosol)
   Genes: 1157394.3.2099.peg

5. UDP-N-Acetylglucosamine Diphosphorylase, EC 2.7.7.23
   N-Acetyl-D-glucosamine 1-phosphate + proton + UTP -> Diphosphate + UDP-N-acetyl-alpha-D-glucosamine(2-)  (cytosol)
   Genes: 1157394.3.101_5_4.peg

6. UDP-N-acetylglucosamine 2-epimerase, EC 5.1.3.14
   UDP-N-acetyl-alpha-D-glucosamine(2-) <-> UDP-N-acetyl-D-mannosamine  (cytosol)
   Genes: SOU_RS17495

7. beta-1,4-N-acetylmannosaminyltransferase, EC 2.4.1.187
   UDP-N-acetyl-D-mannosamine + Undecaprenyl diphospho N-acetyl-glucosamine <-> N-Acetyl-beta-D-mannosaminyl-1,4-N-acetyl-D- glucosaminyldiphosphoundecaprenol + proton + UDP  (cytosol)
   Genes: SOU_RS09585

8. UDP-N-acetyl-D-glucosamine 2-epimerase (Hydrolysis), EC 3.2.1.183, 5.1.3.14, 5.1.3.7
   Water + UDP-N-acetyl-alpha-D-glucosamine(2-) <-> N-acetyl-D-mannosamine + proton + UDP  (cytosol)
   Genes: SOU_RS17495

9. UDP-N-Acetylglucosamine 4-Epimerase, EC 5.1.3.7
   UDP-N-acetyl-alpha-D-glucosamine(2-) <-> UDP-N-acetyl-D-galactosamine(2-)  (cytosol)
   Genes: SOU_RS09085 or SOU_RS16820 or SOU_RS14355 or SOU_RS06990

10. UDP-N-acetylglucosamine 1-carboxyvinyltransferase (EC 2.5.1.7)
   Phosphoenolpyruvate + UDP-N-acetyl-alpha-D-glucosamine(2-) <-> hydrogenphosphate + UDP-N-acetyl-3-O-(1-carboxyvinyl)-D-glucosamine  (cytosol)
   Genes: SOU_RS09565 or SOU_RS16005

11. UDPgalactopyranose mutase, EC 5.4.99.9
   UDP-D-galactose(2-) -> UDP-D-galacto-1,4-furanose  (cytosol)
   Genes: SOU_RS15620

Subsystem: Aminosugar metabolism